Pathway: Fatty acid metabolism - Roseicyclus elongatus
KEGG pathway red01212
Organism: Roseicyclus elongatus (Prokaryotes > Bacteria > Alphaproteobacteria > Roseicyclus)
The steps and any description are KEGG's general ones. This genome's genes are matched to them by orthology.
Class: Pathway map

## Fatty acid biosynthesis, elongation (module M00083, complete in this genome)
1. Acetyl-[acyl-carrier protein] + Malonyl-[acyl-carrier protein] => Acetoacetyl-[acp]. Acetyl-[acyl-carrier protein] + Malonyl-[acyl-carrier protein] <=> Acetoacetyl-[acp] + CO2 + Acyl-carrier protein (R04355, EC 2.3.1.179, 2.3.1.41). Catalysed by 3-oxoacyl-[acyl-carrier-protein] synthase I: roselon_02434; 3-oxoacyl-[acyl-carrier-protein] synthase II: roselon_02407.
2. Acetoacetyl-[acp] => (3R)-3-Hydroxybutanoyl-[acyl-carrier protein]. (3R)-3-Hydroxybutanoyl-[acyl-carrier protein] + NADP+ <=> Acetoacetyl-[acp] + NADPH + H+ (R04533, EC 1.1.1.100). Catalysed by 3-oxoacyl-[acyl-carrier protein] reductase: roselon_00155, roselon_01683, roselon_02141, roselon_02404, roselon_03276.
3. (3R)-3-Hydroxybutanoyl-[acyl-carrier protein] => But-2-enoyl-[acyl-carrier protein]. (3R)-3-Hydroxybutanoyl-[acyl-carrier protein] <=> But-2-enoyl-[acyl-carrier protein] + H2O (R04428, EC 4.2.1.59). Catalysed by 3-hydroxyacyl-[acyl-carrier-protein] dehydratase: roselon_02706.
4. But-2-enoyl-[acyl-carrier protein] => Butyryl-[acp]. Butyryl-[acp] + NAD+ <=> But-2-enoyl-[acyl-carrier protein] + NADH + H+ (R04429, EC 1.3.1.9). Catalysed by enoyl-[acyl-carrier protein] reductase I: roselon_02435, roselon_02679. Alternatively: Butyryl-[acp] + NADP+ <=> But-2-enoyl-[acyl-carrier protein] + NADPH + H+ (R04430, EC 1.3.1.10). Catalysed by enoyl-[acyl-carrier protein] reductase I: roselon_02435, roselon_02679.
5. Butyryl-[acp] + Malonyl-[acyl-carrier protein] => 3-Oxohexanoyl-[acp]. Butyryl-[acp] + Malonyl-[acyl-carrier protein] <=> 3-Oxohexanoyl-[acp] + CO2 + Acyl-carrier protein (R04952, EC 2.3.1.179, 2.3.1.41). Catalysed by 3-oxoacyl-[acyl-carrier-protein] synthase I: roselon_02434; 3-oxoacyl-[acyl-carrier-protein] synthase II: roselon_02407.
6. 3-Oxohexanoyl-[acp] => (3R)-3-Hydroxyhexanoyl-[acyl-carrier protein]. (3R)-3-Hydroxyhexanoyl-[acyl-carrier protein] + NADP+ <=> 3-Oxohexanoyl-[acp] + NADPH + H+ (R04953, EC 1.1.1.100). Catalysed by 3-oxoacyl-[acyl-carrier protein] reductase: roselon_00155, roselon_01683, roselon_02141, roselon_02404, roselon_03276.
7. (3R)-3-Hydroxyhexanoyl-[acyl-carrier protein] => trans-Hex-2-enoyl-[acp]. (3R)-3-Hydroxyhexanoyl-[acyl-carrier protein] <=> trans-Hex-2-enoyl-[acp] + H2O (R04954, EC 4.2.1.59). Catalysed by 3-hydroxyacyl-[acyl-carrier-protein] dehydratase: roselon_02706.
8. trans-Hex-2-enoyl-[acp] => Hexanoyl-[acp]. Hexanoyl-[acp] + NAD+ <=> trans-Hex-2-enoyl-[acp] + NADH + H+ (R04955, EC 1.3.1.9). Catalysed by enoyl-[acyl-carrier protein] reductase I: roselon_02435, roselon_02679. Alternatively: Hexanoyl-[acp] + NADP+ <=> trans-Hex-2-enoyl-[acp] + NADPH + H+ (R04956, EC 1.3.1.10). Catalysed by enoyl-[acyl-carrier protein] reductase I: roselon_02435, roselon_02679.
9. Hexanoyl-[acp] + Malonyl-[acyl-carrier protein] => 3-Oxooctanoyl-[acp]. Hexanoyl-[acp] + Malonyl-[acyl-carrier protein] <=> 3-Oxooctanoyl-[acp] + CO2 + Acyl-carrier protein (R04957, EC 2.3.1.179, 2.3.1.41). Catalysed by 3-oxoacyl-[acyl-carrier-protein] synthase I: roselon_02434; 3-oxoacyl-[acyl-carrier-protein] synthase II: roselon_02407.
10. 3-Oxooctanoyl-[acp] => (3R)-3-Hydroxyoctanoyl-[acyl-carrier protein]. (3R)-3-Hydroxyoctanoyl-[acyl-carrier protein] + NADP+ <=> 3-Oxooctanoyl-[acp] + NADPH + H+ (R04536, EC 1.1.1.100). Catalysed by 3-oxoacyl-[acyl-carrier protein] reductase: roselon_00155, roselon_01683, roselon_02141, roselon_02404, roselon_03276.
11. (3R)-3-Hydroxyoctanoyl-[acyl-carrier protein] => trans-Oct-2-enoyl-[acp]. (3R)-3-Hydroxyoctanoyl-[acyl-carrier protein] <=> trans-Oct-2-enoyl-[acp] + H2O (R04537, EC 4.2.1.59). Catalysed by 3-hydroxyacyl-[acyl-carrier-protein] dehydratase: roselon_02706.
12. trans-Oct-2-enoyl-[acp] => Octanoyl-[acp]. Octanoyl-[acp] + NAD+ <=> trans-Oct-2-enoyl-[acp] + NADH + H+ (R04958, EC 1.3.1.9). Catalysed by enoyl-[acyl-carrier protein] reductase I: roselon_02435, roselon_02679. Alternatively: Octanoyl-[acp] + NADP+ <=> trans-Oct-2-enoyl-[acp] + NADPH + H+ (R04959, EC 1.3.1.10). Catalysed by enoyl-[acyl-carrier protein] reductase I: roselon_02435, roselon_02679.
13. Octanoyl-[acp] + Malonyl-[acyl-carrier protein] => 3-Oxodecanoyl-[acp]. Octanoyl-[acp] + Malonyl-[acyl-carrier protein] <=> 3-Oxodecanoyl-[acp] + CO2 + Acyl-carrier protein (R04960, EC 2.3.1.179, 2.3.1.41). Catalysed by 3-oxoacyl-[acyl-carrier-protein] synthase I: roselon_02434; 3-oxoacyl-[acyl-carrier-protein] synthase II: roselon_02407.
14. 3-Oxodecanoyl-[acp] => (3R)-3-Hydroxydecanoyl-[acyl-carrier protein]. (3R)-3-Hydroxydecanoyl-[acyl-carrier protein] + NADP+ <=> 3-Oxodecanoyl-[acp] + NADPH (R04534, EC 1.1.1.100). Catalysed by 3-oxoacyl-[acyl-carrier protein] reductase: roselon_00155, roselon_01683, roselon_02141, roselon_02404, roselon_03276.
15. (3R)-3-Hydroxydecanoyl-[acyl-carrier protein] => trans-Dec-2-enoyl-[acp]. (3R)-3-Hydroxydecanoyl-[acyl-carrier protein] <=> trans-Dec-2-enoyl-[acp] + H2O (R04535, EC 4.2.1.59). Catalysed by 3-hydroxyacyl-[acyl-carrier-protein] dehydratase: roselon_02706.
16. trans-Dec-2-enoyl-[acp] => Decanoyl-[acp]. Decanoyl-[acp] + NAD+ <=> trans-Dec-2-enoyl-[acp] + NADH + H+ (R04961, EC 1.3.1.9). Catalysed by enoyl-[acyl-carrier protein] reductase I: roselon_02435, roselon_02679. Alternatively: Decanoyl-[acp] + NADP+ <=> trans-Dec-2-enoyl-[acp] + NADPH + H+ (R04962, EC 1.3.1.10). Catalysed by enoyl-[acyl-carrier protein] reductase I: roselon_02435, roselon_02679.
17. Decanoyl-[acp] + Malonyl-[acyl-carrier protein] => 3-Oxododecanoyl-[acp]. Decanoyl-[acp] + Malonyl-[acyl-carrier protein] <=> 3-Oxododecanoyl-[acp] + CO2 + Acyl-carrier protein (R04963, EC 2.3.1.179, 2.3.1.41). Catalysed by 3-oxoacyl-[acyl-carrier-protein] synthase I: roselon_02434; 3-oxoacyl-[acyl-carrier-protein] synthase II: roselon_02407.
18. 3-Oxododecanoyl-[acp] => (3R)-3-Hydroxydodecanoyl-[acyl-carrier protein]. (3R)-3-Hydroxydodecanoyl-[acyl-carrier protein] + NADP+ <=> 3-Oxododecanoyl-[acp] + NADPH + H+ (R04964, EC 1.1.1.100). Catalysed by 3-oxoacyl-[acyl-carrier protein] reductase: roselon_00155, roselon_01683, roselon_02141, roselon_02404, roselon_03276.
19. (3R)-3-Hydroxydodecanoyl-[acyl-carrier protein] => trans-Dodec-2-enoyl-[acp]. (3R)-3-Hydroxydodecanoyl-[acyl-carrier protein] <=> trans-Dodec-2-enoyl-[acp] + H2O (R04965, EC 4.2.1.59). Catalysed by 3-hydroxyacyl-[acyl-carrier-protein] dehydratase: roselon_02706.
20. trans-Dodec-2-enoyl-[acp] => Dodecanoyl-[acyl-carrier protein]. Dodecanoyl-[acyl-carrier protein] + NAD+ <=> trans-Dodec-2-enoyl-[acp] + NADH + H+ (R04724, EC 1.3.1.9). Catalysed by enoyl-[acyl-carrier protein] reductase I: roselon_02435, roselon_02679. Alternatively: Dodecanoyl-[acyl-carrier protein] + NADP+ <=> trans-Dodec-2-enoyl-[acp] + NADPH + H+ (R04725, EC 1.3.1.10). Catalysed by enoyl-[acyl-carrier protein] reductase I: roselon_02435, roselon_02679.
21. Dodecanoyl-[acyl-carrier protein] + Malonyl-[acyl-carrier protein] => 3-Oxotetradecanoyl-[acp]. Dodecanoyl-[acyl-carrier protein] + Malonyl-[acyl-carrier protein] <=> 3-Oxotetradecanoyl-[acp] + CO2 + Acyl-carrier protein (R04726, EC 2.3.1.179, 2.3.1.41). Catalysed by 3-oxoacyl-[acyl-carrier-protein] synthase I: roselon_02434; 3-oxoacyl-[acyl-carrier-protein] synthase II: roselon_02407.
22. 3-Oxotetradecanoyl-[acp] => (3R)-3-Hydroxytetradecanoyl-[acyl-carrier protein]. (3R)-3-Hydroxytetradecanoyl-[acyl-carrier protein] + NADP+ <=> 3-Oxotetradecanoyl-[acp] + NADPH + H+ (R04566, EC 1.1.1.100). Catalysed by 3-oxoacyl-[acyl-carrier protein] reductase: roselon_00155, roselon_01683, roselon_02141, roselon_02404, roselon_03276.
23. (3R)-3-Hydroxytetradecanoyl-[acyl-carrier protein] => trans-Tetradec-2-enoyl-[acp]. (3R)-3-Hydroxytetradecanoyl-[acyl-carrier protein] <=> trans-Tetradec-2-enoyl-[acp] + H2O (R04568, EC 4.2.1.59). Catalysed by 3-hydroxyacyl-[acyl-carrier-protein] dehydratase: roselon_02706.
24. trans-Tetradec-2-enoyl-[acp] => Tetradecanoyl-[acp]. Tetradecanoyl-[acp] + NAD+ <=> trans-Tetradec-2-enoyl-[acp] + NADH + H+ (R04966, EC 1.3.1.9). Catalysed by enoyl-[acyl-carrier protein] reductase I: roselon_02435, roselon_02679. Alternatively: Tetradecanoyl-[acp] + NADP+ <=> trans-Tetradec-2-enoyl-[acp] + NADPH + H+ (R04967, EC 1.3.1.10). Catalysed by enoyl-[acyl-carrier protein] reductase I: roselon_02435, roselon_02679.
25. Tetradecanoyl-[acp] + Malonyl-[acyl-carrier protein] => 3-Oxohexadecanoyl-[acp]. Tetradecanoyl-[acp] + Malonyl-[acyl-carrier protein] <=> 3-Oxohexadecanoyl-[acp] + CO2 + Acyl-carrier protein (R04968, EC 2.3.1.179, 2.3.1.41). Catalysed by 3-oxoacyl-[acyl-carrier-protein] synthase I: roselon_02434; 3-oxoacyl-[acyl-carrier-protein] synthase II: roselon_02407.
26. 3-Oxohexadecanoyl-[acp] => (3R)-3-Hydroxypalmitoyl-[acyl-carrier protein]. (3R)-3-Hydroxypalmitoyl-[acyl-carrier protein] + NADP+ <=> 3-Oxohexadecanoyl-[acp] + NADPH + H+ (R04543, EC 1.1.1.100). Catalysed by 3-oxoacyl-[acyl-carrier protein] reductase: roselon_00155, roselon_01683, roselon_02141, roselon_02404, roselon_03276.
27. (3R)-3-Hydroxypalmitoyl-[acyl-carrier protein] => trans-Hexadec-2-enoyl-[acp]. (3R)-3-Hydroxypalmitoyl-[acyl-carrier protein] <=> trans-Hexadec-2-enoyl-[acp] + H2O (R04544, EC 4.2.1.59). Catalysed by 3-hydroxyacyl-[acyl-carrier-protein] dehydratase: roselon_02706.
28. trans-Hexadec-2-enoyl-[acp] => Hexadecanoyl-[acp]. Hexadecanoyl-[acp] + NAD+ <=> trans-Hexadec-2-enoyl-[acp] + NADH + H+ (R04969, EC 1.3.1.9). Catalysed by enoyl-[acyl-carrier protein] reductase I: roselon_02435, roselon_02679. Alternatively: Hexadecanoyl-[acp] + NADP+ <=> trans-Hexadec-2-enoyl-[acp] + NADPH + H+ (R04970, EC 1.3.1.10). Catalysed by enoyl-[acyl-carrier protein] reductase I: roselon_02435, roselon_02679.

## Fatty acid biosynthesis, initiation (module M00082, complete in this genome)
1. Acetyl-CoA => Malonyl-CoA. ATP + Acetyl-CoA + HCO3- <=> ADP + Orthophosphate + Malonyl-CoA (R00742, EC 6.4.1.2). Catalysed by acetyl-CoA carboxylase, biotin carboxylase subunit: roselon_03396; acetyl-CoA carboxylase carboxyl transferase subunit alpha: roselon_01455; acetyl-CoA carboxylase carboxyl transferase subunit beta: roselon_01144; acetyl-CoA carboxylase biotin carboxyl carrier protein: roselon_03395.
2. Malonyl-CoA => Malonyl-[acyl-carrier protein]. Malonyl-CoA + Acyl-carrier protein <=> CoA + Malonyl-[acyl-carrier protein] (R01626, EC 2.3.1.39). Catalysed by [acyl-carrier-protein] S-malonyltransferase: roselon_02402.
3. From the substrate of step 1: Acetyl-CoA => Acetyl-[acyl-carrier protein]. Reaction R01624. No gene is listed for this step.
4. Acetyl-[acyl-carrier protein] + Malonyl-[acyl-carrier protein] => Acetoacetyl-[acp]. Reaction R04355 (roselon_02434, roselon_02407), as in step 1 of module M00083.
Alternative to steps 3-4: Acetyl-CoA + Malonyl-[acyl-carrier protein] => Acetoacetyl-[acp]. Acetyl-CoA + Malonyl-[acyl-carrier protein] <=> Acetoacetyl-[acp] + CoA + CO2 (R10707, EC 2.3.1.180). Catalysed by 3-oxoacyl-[acyl-carrier-protein] synthase III: roselon_02553.

## beta-Oxidation (module M00087, partly present)
1. Palmitoyl-CoA => trans-Hexadec-2-enoyl-CoA. Palmitoyl-CoA + FAD <=> trans-Hexadec-2-enoyl-CoA + FADH2 (R01279, EC 1.3.8.7). Catalysed by acyl-CoA dehydrogenase: roselon_02287.
2. trans-Hexadec-2-enoyl-CoA <=> (S)-3-Hydroxyhexadecanoyl-CoA. (S)-3-Hydroxyhexadecanoyl-CoA <=> trans-Hexadec-2-enoyl-CoA + H2O (R04738, EC 4.2.1.17). Catalysed by 3-hydroxyacyl-CoA dehydrogenase / enoyl-CoA hydratase / 3-hydroxybutyryl-CoA epimerase: roselon_03627.
3. (S)-3-Hydroxyhexadecanoyl-CoA <=> 3-Oxopalmitoyl-CoA. (S)-3-Hydroxyhexadecanoyl-CoA + NAD+ <=> 3-Oxopalmitoyl-CoA + NADH + H+ (R04737, EC 1.1.1.35). Catalysed by 3-hydroxyacyl-CoA dehydrogenase / enoyl-CoA hydratase / 3-hydroxybutyryl-CoA epimerase: roselon_03627; 3-hydroxyacyl-CoA dehydrogenase: roselon_02385.
4. 3-Oxopalmitoyl-CoA <=> Tetradecanoyl-CoA + Acetyl-CoA. Reaction R03991. No gene is listed for this step.
5. Tetradecanoyl-CoA => trans-Tetradec-2-enoyl-CoA. Tetradecanoyl-CoA + FAD <=> trans-Tetradec-2-enoyl-CoA + FADH2 (R03990, EC 1.3.8.7). Catalysed by acyl-CoA dehydrogenase: roselon_02287.
6. trans-Tetradec-2-enoyl-CoA <=> (S)-3-Hydroxytetradecanoyl-CoA. (S)-3-Hydroxytetradecanoyl-CoA <=> trans-Tetradec-2-enoyl-CoA + H2O (R04740, EC 4.2.1.17). Catalysed by 3-hydroxyacyl-CoA dehydrogenase / enoyl-CoA hydratase / 3-hydroxybutyryl-CoA epimerase: roselon_03627.
7. (S)-3-Hydroxytetradecanoyl-CoA <=> 3-Oxotetradecanoyl-CoA. (S)-3-Hydroxytetradecanoyl-CoA + NAD+ <=> 3-Oxotetradecanoyl-CoA + NADH (R04739, EC 1.1.1.35). Catalysed by 3-hydroxyacyl-CoA dehydrogenase / enoyl-CoA hydratase / 3-hydroxybutyryl-CoA epimerase: roselon_03627; 3-hydroxyacyl-CoA dehydrogenase: roselon_02385.
8. 3-Oxotetradecanoyl-CoA <=> Lauroyl-CoA + Acetyl-CoA. Reaction R03858. No gene is listed for this step.
9. Lauroyl-CoA => 2-trans-Dodecenoyl-CoA. Lauroyl-CoA + FAD <=> 2-trans-Dodecenoyl-CoA + FADH2 (R03857, EC 1.3.8.7). Catalysed by acyl-CoA dehydrogenase: roselon_02287.
10. 2-trans-Dodecenoyl-CoA <=> (S)-3-Hydroxydodecanoyl-CoA. (S)-3-Hydroxydodecanoyl-CoA <=> 2-trans-Dodecenoyl-CoA + H2O (R04170, EC 4.2.1.17). Catalysed by 3-hydroxyacyl-CoA dehydrogenase / enoyl-CoA hydratase / 3-hydroxybutyryl-CoA epimerase: roselon_03627.
11. (S)-3-Hydroxydodecanoyl-CoA <=> 3-Oxododecanoyl-CoA. (S)-3-Hydroxydodecanoyl-CoA + NAD+ <=> 3-Oxododecanoyl-CoA + NADH + H+ (R04741, EC 1.1.1.35). Catalysed by 3-hydroxyacyl-CoA dehydrogenase / enoyl-CoA hydratase / 3-hydroxybutyryl-CoA epimerase: roselon_03627; 3-hydroxyacyl-CoA dehydrogenase: roselon_02385.
12. 3-Oxododecanoyl-CoA <=> Decanoyl-CoA + Acetyl-CoA. Reaction R04742. No gene is listed for this step.
13. Decanoyl-CoA => trans-Dec-2-enoyl-CoA. Decanoyl-CoA + FAD <=> trans-Dec-2-enoyl-CoA + FADH2 (R04754, EC 1.3.8.7). Catalysed by acyl-CoA dehydrogenase: roselon_02287.
14. trans-Dec-2-enoyl-CoA <=> (S)-Hydroxydecanoyl-CoA. (S)-Hydroxydecanoyl-CoA <=> trans-Dec-2-enoyl-CoA + H2O (R04744, EC 4.2.1.17). Catalysed by 3-hydroxyacyl-CoA dehydrogenase / enoyl-CoA hydratase / 3-hydroxybutyryl-CoA epimerase: roselon_03627.
15. (S)-Hydroxydecanoyl-CoA <=> 3-Oxodecanoyl-CoA. (S)-Hydroxydecanoyl-CoA + NAD+ <=> 3-Oxodecanoyl-CoA + NADH + H+ (R04743, EC 1.1.1.35). Catalysed by 3-hydroxyacyl-CoA dehydrogenase: roselon_02385.
16. 3-Oxodecanoyl-CoA <=> Octanoyl-CoA + Acetyl-CoA. Reaction R03778. No gene is listed for this step.
17. Octanoyl-CoA => trans-Oct-2-enoyl-CoA. Octanoyl-CoA + FAD <=> trans-Oct-2-enoyl-CoA + FADH2 (R03777, EC 1.3.8.7). Catalysed by acyl-CoA dehydrogenase: roselon_02287.
18. trans-Oct-2-enoyl-CoA <=> (S)-3-Hydroxyoctanoyl-CoA. (S)-3-Hydroxyoctanoyl-CoA <=> trans-Oct-2-enoyl-CoA + H2O (R04746, EC 4.2.1.17). Catalysed by 3-hydroxyacyl-CoA dehydrogenase / enoyl-CoA hydratase / 3-hydroxybutyryl-CoA epimerase: roselon_03627.
19. (S)-3-Hydroxyoctanoyl-CoA <=> 3-Oxooctanoyl-CoA. (S)-3-Hydroxyoctanoyl-CoA + NAD+ <=> 3-Oxooctanoyl-CoA + NADH + H+ (R04745, EC 1.1.1.35). Catalysed by 3-hydroxyacyl-CoA dehydrogenase / enoyl-CoA hydratase / 3-hydroxybutyryl-CoA epimerase: roselon_03627; 3-hydroxyacyl-CoA dehydrogenase: roselon_02385.
20. 3-Oxooctanoyl-CoA <=> Hexanoyl-CoA + Acetyl-CoA. Reaction R04747. No gene is listed for this step.
21. Hexanoyl-CoA => trans-Hex-2-enoyl-CoA. Hexanoyl-CoA + FAD <=> trans-Hex-2-enoyl-CoA + FADH2 (R04751, EC 1.3.8.7). Catalysed by acyl-CoA dehydrogenase: roselon_02287.
22. trans-Hex-2-enoyl-CoA <=> (S)-Hydroxyhexanoyl-CoA. (S)-Hydroxyhexanoyl-CoA <=> trans-Hex-2-enoyl-CoA + H2O (R04749, EC 4.2.1.17). Catalysed by 3-hydroxyacyl-CoA dehydrogenase / enoyl-CoA hydratase / 3-hydroxybutyryl-CoA epimerase: roselon_03627.
23. (S)-Hydroxyhexanoyl-CoA <=> 3-Oxohexanoyl-CoA. (S)-Hydroxyhexanoyl-CoA + NAD+ <=> 3-Oxohexanoyl-CoA + NADH + H+ (R04748, EC 1.1.1.35). Catalysed by 3-hydroxyacyl-CoA dehydrogenase / enoyl-CoA hydratase / 3-hydroxybutyryl-CoA epimerase: roselon_03627; 3-hydroxyacyl-CoA dehydrogenase: roselon_02385.
24. 3-Oxohexanoyl-CoA <=> Butanoyl-CoA + Acetyl-CoA. Acetyl-CoA + Butanoyl-CoA <=> CoA + 3-Oxohexanoyl-CoA (R01177, EC 2.3.1.9). Catalysed by acetyl-CoA C-acetyltransferase: roselon_00829, roselon_00994, roselon_01479, roselon_03624.
25. Butanoyl-CoA <=> Crotonoyl-CoA. Butanoyl-CoA + FAD <=> FADH2 + Crotonoyl-CoA (R01175, EC 1.3.8.7). Catalysed by acyl-CoA dehydrogenase: roselon_02287.
26. Crotonoyl-CoA <=> (S)-3-Hydroxybutanoyl-CoA. (S)-3-Hydroxybutanoyl-CoA <=> Crotonoyl-CoA + H2O (R03026, EC 4.2.1.17). Catalysed by 3-hydroxyacyl-CoA dehydrogenase / enoyl-CoA hydratase / 3-hydroxybutyryl-CoA epimerase: roselon_03627.
27. (S)-3-Hydroxybutanoyl-CoA <=> Acetoacetyl-CoA. (S)-3-Hydroxybutanoyl-CoA + NAD+ <=> Acetoacetyl-CoA + NADH + H+ (R01975, EC 1.1.1.35). Catalysed by 3-hydroxyacyl-CoA dehydrogenase / enoyl-CoA hydratase / 3-hydroxybutyryl-CoA epimerase: roselon_03627; 3-hydroxyacyl-CoA dehydrogenase: roselon_02385.
28. Acetoacetyl-CoA <=> Acetyl-CoA. 2 Acetyl-CoA <=> CoA + Acetoacetyl-CoA (R00238, EC 2.3.1.9). Catalysed by acetyl-CoA C-acetyltransferase: roselon_00829, roselon_00994, roselon_01479, roselon_03624.

## Further reactions
Hexadecanoic acid => Palmitoyl-CoA. ATP + Hexadecanoic acid + CoA <=> AMP + Palmitoyl-CoA + Diphosphate (R01280, EC 6.2.1.3). Catalysed by long-chain-fatty-acid---CoA ligase: roselon_00711, roselon_00767.
Hexadecanoyl-[acp] => 3-Oxostearoyl-[acp]. Hexadecanoyl-[acp] + Malonyl-[acyl-carrier protein] <=> 3-Oxostearoyl-[acp] + Acyl-carrier protein + CO2 (R07762, EC 2.3.1.179, 2.3.1.41). Catalysed by 3-oxoacyl-[acyl-carrier-protein] synthase I: roselon_02434; 3-oxoacyl-[acyl-carrier-protein] synthase II: roselon_02407.
3-Oxostearoyl-[acp] => (3R)-3-Hydroxyoctadecanoyl-[acyl-carrier protein]. 3-Oxostearoyl-[acp] + NADPH + H+ <=> (3R)-3-Hydroxyoctadecanoyl-[acyl-carrier protein] + NADP+ (R07763, EC 1.1.1.100). Catalysed by 3-oxoacyl-[acyl-carrier protein] reductase: roselon_00155, roselon_01683, roselon_02141, roselon_02404, roselon_03276.
(3R)-3-Hydroxyoctadecanoyl-[acyl-carrier protein] => (2E)-Octadecenoyl-[acp]. (3R)-3-Hydroxyoctadecanoyl-[acyl-carrier protein] <=> (2E)-Octadecenoyl-[acp] + H2O (R07764, EC 2.3.1.-, 4.2.1.-). Catalysed by 3-hydroxyacyl-[acyl-carrier-protein] dehydratase: roselon_02706.
(2E)-Octadecenoyl-[acp] => Octadecanoyl-[acyl-carrier protein]. (2E)-Octadecenoyl-[acp] + NADH + H+ <=> Octadecanoyl-[acyl-carrier protein] + NAD+ (R07765, EC 1.3.1.9). Catalysed by enoyl-[acyl-carrier protein] reductase I: roselon_02435, roselon_02679.

## Modules complete in this genome
beta-Oxidation, acyl-CoA synthesis (M00086)
Fatty acid biosynthesis, initiation (M00082)
Fatty acid biosynthesis, elongation (M00083)

## Related pathways
Citrate cycle (TCA cycle)
